PlantCellRBA_with_BIGGid (RBAgroup/RBA-models): alanine synthesis
Organism: Arabidopsis thaliana
3 reactions and 4 genes.

1. Ala transaminase (AlaTA_h), EC 2.6.1.2
   Pyruvate + Glutamate <-> alpha-Ketoglutarate, 2-Oxoglutarate + Alanine  (chloroplast)
   Genes: (GGT1 [AT1G23310]) or (AOAT2 [AT1G70580]) or (AlaAT1 [AT1G17290])

2. Ala transaminase (AlaTA_m), EC 2.6.1.2
   Pyruvate + Glutamate <-> alpha-Ketoglutarate, 2-Oxoglutarate + Alanine  (mitochondrion)
   Genes: (ALAAT2 [AT1G72330]) or (AlaAT1 [AT1G17290])

3. Ala transaminase (AlaTA_x), EC 2.6.1.2
   Glutamate + Pyruvate <-> alpha-Ketoglutarate, 2-Oxoglutarate + Alanine  (peroxisome)
   Genes: (GGT1 [AT1G23310]) or (AOAT2 [AT1G70580])